Phenylpropanoid biosynthesis in an organism or community that the file does not name
Subsystem of Bordetella_SEED_model (Devlin-Moyer/macaw), a genome-scale metabolic model of an organism or community that the file does not name. It holds 4 reactions and 1 gene.
The model file names no subsystems; reactions are grouped by the subsystem or pathway that their identifiers have in BiGG, VMH, KEGG or MetaCyc, so a group may be only a fragment of its pathway.

1. sinapoyl aldehyde:NAD oxidoreductase (rxn05142_c0), EC 1.2.1.68
   H2O + NAD + Sinapaldehyde <=> NADH + 2 H+ + Sinapate  (cytosol_0)
   Genes: BP0677

2. sinapoyl aldehyde:NADP oxidoreductase (rxn05143_c0), EC 1.2.1.68
   H2O + NADP + Sinapaldehyde <=> NADPH + 2 H+ + Sinapate  (cytosol_0)
   Genes: BP0677

3. Coniferyl aldehyde:NAD oxidoreductase (rxn03970_c0), EC 1.2.1.68
   H2O + NAD + Ferulaldehyde <=> NADH + 2 H+ + Ferulate  (cytosol_0)
   Genes: BP0677

4. Coniferyl aldehyde:NADP oxidoreductase (rxn03971_c0), EC 1.2.1.68
   H2O + NADP + Ferulaldehyde <=> NADPH + 2 H+ + Ferulate  (cytosol_0)
   Genes: BP0677